One subsystem of Path2Models BMID000000141252, a genome-scale metabolic model of Clostridium novyi (strain NT): 1 reaction.
The model assigns no subsystems; reactions are grouped by the KEGG pathway of their KEGG reaction, so a group may be only a fragment of its pathway. Arrows are two-way because the pipeline did not curate directions.

reaction | equation | compartment | EC | gene rule | PMID
ornithine racemase | L-ornithinium(1+) ⇌ D-ornithinium(1+) | intracellular | 5.1.1.10, 5.1.1.12, 5.1.1.9 | - | -

Subsystem: D-Arginine and D-ornithine metabolism